SRR9205872.asm1 (Gibbons-Lab/2021_microbiome_course_data): Glycine and Serine Metabolism
Organism: an organism or community that the file does not name
14 reactions and 18 genes.
The model file names no subsystems; reactions are grouped by the subsystem or pathway that their identifiers have in BiGG, VMH, KEGG or MetaCyc, so a group may be only a fragment of its pathway.

- (S)-2-Hydroxyglutarate + NAD+ <-> 2-Oxoglutarate + H+ + NADH in the cytosol. (S)-alpha-hydroxyglutarate dehydrogenase (EC 1.1.1.272, 1.1.1.399), no gene assigned. MetaNetX MNXR95630.
- NADP+ + D-Serine <-> 2-Aminomalonate semialdehyde + H+ + NADPH in the cytosol. D-serine dehydrogenase, encoded by k141_1904_130. Rhea 30107, 30108; MetaNetX MNXR97797.
- NADP+ + L-Serine <-> 2-Aminomalonate semialdehyde + H+ + NADPH in the cytosol. L-serine dehydrogenase (EC 1.1.1.276), encoded by k141_1904_130. Rhea 21596, 21597; KEGG R06126; MetaNetX MNXR101242.
- ATP + (R)-Glycerate -> D-Glycerate 2-phosphate + ADP + H+ in the cytosol. Glycerate kinase (EC 2.7.1.165, 2.7.1.31), encoded by k141_1904_17 or k141_953_1. Rhea 27377, 27378; KEGG R08572; MetaNetX MNXR100329.
- L-Aspartate 4-semialdehyde + H+ + NADH -> L-Homoserine + NAD+ in the cytosol. Homoserine dehydrogenase  NADH   irreversible (EC 1.1.1.3), encoded by k141_197_12. Rhea 15757, 15758; KEGG R01773; MetaNetX MNXR100735.
- 3-Phospho-D-glycerate + NAD+ -> 3-Phosphohydroxypyruvate + H+ + NADH in the cytosol. Phosphoglycerate dehydrogenase (EC 1.1.1.95), encoded by k141_1904_32 or k141_1904_55 or k141_537_23 or k141_636_103 or (k141_1904_55 and k141_537_23). Rhea 12641, 12642; KEGG R01513; MetaNetX MNXR102527.
- 3-Phosphohydroxypyruvate + L-Glutamate -> 2-Oxoglutarate + O-Phospho-L-serine in the cytosol. Phosphoserine transaminase (EC 2.6.1.52), encoded by k141_1904_33 or k141_343_18. Rhea 14329, 14330; KEGG R04173; MetaNetX MNXR103225.
- H2O + O-Phospho-L-serine -> Phosphate + L-Serine in the cytosol. Phosphoserine phosphatase (L-serine) (EC 3.1.3.3), encoded by k141_1143_30. Rhea 21208, 21209; KEGG R00582; MetaNetX MNXR103260.
- L-Serine + 5,6,7,8-Tetrahydrofolate <-> Glycine + H2O + 5,10-Methylenetetrahydrofolate in the cytosol. Glycine hydroxymethyltransferase, reversible (EC 2.1.2.1), encoded by k141_1004_59. Rhea 15481, 15482; KEGG R00945; MetaNetX MNXR100142.
- Acetyl-CoA + Glycine <-> L-2-Amino-3-oxobutanoate + CoA in the cytosol. Glycine C-acetyltransferase (EC 2.3.1.29, 2.3.1.37), encoded by k141_1226_43. Rhea 20736, 20737; KEGG R00371; MetaNetX MNXR100313.
- L-Serine -> Ammonium + Pyruvate in the cytosol. L-serine deaminase (EC 4.3.1.15, 4.3.1.17, 4.3.1.19), encoded by k141_1869_3 or k141_2151_35. Rhea 19169, 19170; KEGG R00220, R00223; MetaNetX MNXR104339.
- H2O + O-Phospho-L-serine -> Phosphate + L-Serine in the periplasm. Phospho-L-serine phosphatase (periplasmic) (EC 3.1.3.3), encoded by k141_1839_55. Rhea 21208, 21209; KEGG R00582; MetaNetX MNXR103260.
- D-Serine -> Ammonium + Pyruvate in the cytosol. D-serine deaminase (EC 4.3.1.18), encoded by k141_1869_3. Rhea 13977, 13978; KEGG R00221; MetaNetX MNXR104338.
- NAD+ + L-Threonine -> L-2-Amino-3-oxobutanoate + H+ + NADH in the cytosol. L-threonine dehydrogenase (EC 1.1.1.103), encoded by k141_1226_42 or k141_2216_46. Rhea 13161, 13162; KEGG R01465; MetaNetX MNXR103402.

Genes: k141_1904_130, k141_1004_59, k141_1226_43, k141_1904_17, k141_953_1, k141_197_12, k141_1904_32, k141_1904_55, k141_537_23, k141_636_103, k141_1904_33, k141_343_18, k141_1143_30, k141_1839_55, k141_1869_3, k141_2151_35, k141_1226_42, k141_2216_46